Sinorhizobium meliloti 1021 SEED model (ModelSEED/ProjectNotebooks): Catechol branch of beta-ketoadipate pathway
Organism: Sinorhizobium meliloti 1021
3 reactions and 4 genes.

reaction | equation | compartment | EC | gene rule | PMID
4-Carboxymethylbut-3-en-4-olide enol-lactonohydrolase | H2O + 3-oxoadipate-enol-lactone => H+ + 3-Oxoadipate | cytosol | 3.1.1.24 | (peg.428) or (peg.6126) | -
Succinyl-CoA:3-oxoadipate CoA-transferase | Succinyl-CoA + 3-Oxoadipate <=> Succinate + 3-Oxoadipyl-CoA | cytosol | 2.8.3.6 | peg.6135 | -
2,5-Dihydro-5-oxofuran-2-acetate lyase (decyclizing) | Muconolactone <=> H+ + cis,cis-Muconate | cytosol | 5.5.1.1 | peg.3128 | -